# Metabolic pathways - Mycobacterium shinjukuense (part 5 of 8)
KEGG pathway mshj01100
Organism: Mycobacterium shinjukuense (Prokaryotes > Bacteria > Actinomycetota > Mycobacterium)
Genes are placed on KEGG's reference pathway by orthology. The organism may not use every step.

Trans-cinnamate degradation, trans-cinnamate => acetyl-CoA (module M00545, partly present):
4. trans-3-Hydroxycinnamate <=> trans-2,3-Dihydroxycinnamate. trans-3-Hydroxycinnamate + Oxygen + NADH + H+ <=> trans-2,3-Dihydroxycinnamate + H2O + NAD+ (R06787, EC 1.14.13.127). Catalysed by 3-(3-hydroxy-phenyl)propionate hydroxylase: MSHI_12310.
5. trans-2,3-Dihydroxycinnamate <=> 2-Hydroxy-6-ketononatrienedioate. Reaction R06788. No gene is listed for this step.
6. 2-Hydroxy-6-ketononatrienedioate <=> 2-Hydroxy-2,4-pentadienoate. Reaction R06789. No gene is listed for this step.
7. 2-Hydroxy-2,4-pentadienoate <=> 4-Hydroxy-2-oxopentanoate. 2-Hydroxy-2,4-pentadienoate + H2O <=> 4-Hydroxy-2-oxopentanoate (R02601, EC 4.2.1.80). Catalysed by 2-keto-4-pentenoate hydratase: hsaE (MSHI_39050).
8. 4-Hydroxy-2-oxopentanoate <=> Acetaldehyde. Acetaldehyde + Pyruvate <=> 4-Hydroxy-2-oxopentanoate (R00750, EC 4.1.3.39). Catalysed by 4-hydroxy 2-oxovalerate aldolase: MSHI_39070.
9. Acetaldehyde <=> Acetyl-CoA. Acetaldehyde + CoA + NAD+ <=> Acetyl-CoA + NADH + H+ (R00228, EC 1.2.1.10). Catalysed by acetaldehyde dehydrogenase: mhpF (MSHI_39060).

Trehalose biosynthesis, D-glucose-1P => trehalose (module M00565, partly present):
1. D-Glucose 1-phosphate <=> ADP-glucose. Reaction R00948 (glgC), as in step 3 of module M00854.
2. ADP-glucose <=> Amylose. Reaction R02421. No gene is listed for this step.
3. Amylose <=> Starch. Reaction R02110 (glgB, MSHI_06520), as in step 5 of module M00854.
4. Starch <=> Maltodextrin. Starch + n H2O <=> (n+1) Maltodextrin (R11261, EC 3.2.1.68). Catalysed by isoamylase: glgX (MSHI_16280).
5. Maltodextrin <=> 1-alpha-D-[(1->4)-alpha-D-Glucosyl](n-1)-alpha-D-glucopyranoside (R01824, EC 5.4.99.15). Catalysed by (1->4)-alpha-D-glucan 1-alpha-D-glucosylmutase: treY (MSHI_16290).
6. 1-alpha-D-[(1->4)-alpha-D-Glucosyl](n-1)-alpha-D-glucopyranoside <=> alpha,alpha-Trehalose. 1-alpha-D-[(1->4)-alpha-D-Glucosyl](n-1)-alpha-D-glucopyranoside + H2O <=> alpha,alpha-Trehalose + Maltodextrin (R11256, EC 3.2.1.141). Catalysed by maltooligosyltrehalose trehalohydrolase: treZ (MSHI_16300).

Pantothenate biosynthesis, valine/L-aspartate => pantothenate (module M00119, partly present):
1. L-Valine <=> 3-Methyl-2-oxobutanoic acid. Reaction R01214 (ilvE), as in step 5 of module M00019.
2. 3-Methyl-2-oxobutanoic acid <=> 2-Dehydropantoate. 5,10-Methylenetetrahydrofolate + 3-Methyl-2-oxobutanoic acid + H2O <=> Tetrahydrofolate + 2-Dehydropantoate (R01226, EC 2.1.2.11). Catalysed by 3-methyl-2-oxobutanoate hydroxymethyltransferase: panB (MSHI_10390).
3. 2-Dehydropantoate <=> (R)-Pantoate. Reaction R02472. No gene is listed for this step.
4. New starting compound: L-Aspartate <=> beta-Alanine. L-Aspartate <=> beta-Alanine + CO2 (R00489, EC 4.1.1.11, 4.1.1.15). Catalysed by aspartate 1-decarboxylase: panD (MSHI_38180); glutamate decarboxylase: gadB.
5. (R)-Pantoate + beta-Alanine <=> Pantothenate. ATP + (R)-Pantoate + beta-Alanine <=> AMP + Diphosphate + Pantothenate (R02473, EC 6.3.2.1). Catalysed by pantoate--beta-alanine ligase: panC (MSHI_38170).

Molybdenum cofactor biosynthesis, GTP => molybdenum cofactor (module M00880, partly present):
1. GTP <=> (8S)-3',8-Cyclo-7,8-dihydroguanosine 5'-triphosphate. GTP + S-Adenosyl-L-methionine + Reduced acceptor <=> (8S)-3',8-Cyclo-7,8-dihydroguanosine 5'-triphosphate + 5'-Deoxyadenosine + L-Methionine + Acceptor (R09394, EC 4.1.99.22). Catalysed by GTP 3',8-cyclase: moaA2 (MSHI_00330).
2. (8S)-3',8-Cyclo-7,8-dihydroguanosine 5'-triphosphate <=> Precursor Z. (8S)-3',8-Cyclo-7,8-dihydroguanosine 5'-triphosphate + H2O <=> Precursor Z + Diphosphate (R11372, EC 4.6.1.17). Catalysed by cyclic pyranopterin monophosphate synthase: moaC2 (MSHI_00280).
3. Precursor Z <=> Molybdopterin. Precursor Z + 2 Thiocarboxy-[sulfur-carrier protein] <=> Molybdopterin + 2 Sulfur-carrier protein (R09395, EC 2.8.1.12). Catalysed by molybdopterin synthase catalytic subunit: moaE2 (MSHI_00300).
4. Molybdopterin <=> Adenylated molybdopterin. Reaction R09726. No gene is listed for this step.
5. Adenylated molybdopterin <=> Molybdoenzyme molybdenum cofactor. Adenylated molybdopterin + Molybdate <=> Molybdoenzyme molybdenum cofactor + AMP + H2O (R09735, EC 2.10.1.1). Catalysed by molybdopterin molybdotransferase: moeA1 (MSHI_01740), MSHI_30040.

Adenine ribonucleotide degradation, AMP => Urate (module M00958, partly present):
1. AMP <=> IMP. Reaction R00181. No gene is listed for this step.
2. IMP <=> Inosine. Reaction R01126. No gene is listed for this step.
3. From the substrate of step 1: AMP <=> Adenosine. Reaction R00183. No gene is listed for this step.
4. Adenosine <=> Inosine. Adenosine + H2O <=> Inosine + Ammonia (R01560, EC 3.5.4.4). Catalysed by adenosine deaminase: add (MSHI_25630); purine-nucleoside/S-methyl-5'-thioadenosine phosphorylase / adenosine deaminase: MSHI_11200.
5. Inosine <=> Hypoxanthine. Inosine + Orthophosphate <=> Hypoxanthine + alpha-D-Ribose 1-phosphate (R01863, EC 2.4.2.1). Catalysed by purine-nucleoside phosphorylase: punA (MSHI_25580); purine-nucleoside/S-methyl-5'-thioadenosine phosphorylase / adenosine deaminase: MSHI_11200.
6. Hypoxanthine <=> Xanthine. Hypoxanthine + NAD+ + H2O <=> Xanthine + NADH + H+ (R01768, EC 1.17.1.4). Catalysed by xanthine dehydrogenase YagR molybdenum-binding subunit: MSHI_14560; xanthine dehydrogenase YagS FAD-binding subunit: MSHI_14540; xanthine dehydrogenase YagT iron-sulfur-binding subunit: MSHI_14530.
7. Xanthine <=> Urate. Xanthine + NAD+ + H2O <=> Urate + NADH + H+ (R02103, EC 1.17.1.4). Catalysed by xanthine dehydrogenase YagR molybdenum-binding subunit: MSHI_14560; xanthine dehydrogenase YagS FAD-binding subunit: MSHI_14540; xanthine dehydrogenase YagT iron-sulfur-binding subunit: MSHI_14530.

CDP-Abe biosynthesis, Glc-1P => CDP-Abe (module M01030, partly present):
1. D-Glucose 1-phosphate <=> CDP-glucose. CTP + D-Glucose 1-phosphate <=> Diphosphate + CDP-glucose (R00956, EC 2.7.7.33). Catalysed by glucose-1-phosphate cytidylyltransferase: MSHI_17030.
2. CDP-glucose <=> CDP-4-dehydro-6-deoxy-D-glucose. CDP-glucose <=> CDP-4-dehydro-6-deoxy-D-glucose + H2O (R02426, EC 4.2.1.45). Catalysed by CDP-glucose 4,6-dehydratase: rfbG (MSHI_17050).
3. CDP-4-dehydro-6-deoxy-D-glucose <=> CDP-4-dehydro-3,6-dideoxy-D-glucose. CDP-4-dehydro-3,6-dideoxy-D-glucose + NAD+ + H2O <=> CDP-4-dehydro-6-deoxy-D-glucose + NADH + H+ (R03391, EC 1.17.1.1). Catalysed by CDP-4-dehydro-6-deoxyglucose reductase, E1: ddhC (MSHI_17040). Alternatively: CDP-4-dehydro-3,6-dideoxy-D-glucose + NADP+ + H2O <=> CDP-4-dehydro-6-deoxy-D-glucose + NADPH + H+ (R03392, EC 1.17.1.1). Catalysed by CDP-4-dehydro-6-deoxyglucose reductase, E1: ddhC.
4. CDP-4-dehydro-3,6-dideoxy-D-glucose <=> CDP-abequose. Reaction R08711. No gene is listed for this step.

Phenylalanine biosynthesis, chorismate => phenylpyruvate => phenylalanine (module M00024, partly present):
1. Chorismate <=> Prephenate (R01715, EC 5.4.99.5). Catalysed by chorismate mutase: MSHI_01360.
2. Prephenate <=> Phenylpyruvate. Prephenate <=> Phenylpyruvate + H2O + CO2 (R01373, EC 4.2.1.51). Catalysed by prephenate dehydratase: pheA (MSHI_34380).
3. Phenylpyruvate <=> L-Phenylalanine. L-Phenylalanine + 2-Oxoglutarate <=> Phenylpyruvate + L-Glutamate (R00694, EC 2.6.1.9). Catalysed by histidinol-phosphate aminotransferase: hisC, pat.

Tyrosine biosynthesis, chorismate => HPP => tyrosine (module M00025, partly present):
1. Chorismate <=> Prephenate. Reaction R01715 (MSHI_01360), as in step 1 of module M00024.
2. Prephenate <=> 3-(4-Hydroxyphenyl)pyruvate. Prephenate + NAD+ <=> 3-(4-Hydroxyphenyl)pyruvate + CO2 + NADH + H+ (R01728, EC 1.3.1.12). Catalysed by prephenate dehydrogenase: tyrA (MSHI_33650).
3. 3-(4-Hydroxyphenyl)pyruvate <=> L-Tyrosine. L-Tyrosine + 2-Oxoglutarate <=> 3-(4-Hydroxyphenyl)pyruvate + L-Glutamate (R00734, EC 2.6.1.9). Catalysed by histidinol-phosphate aminotransferase: hisC, pat.

C10-C20 isoprenoid biosynthesis, bacteria (module M00364, partly present):
1. Dimethylallyl diphosphate + Isopentenyl diphosphate <=> Geranyl diphosphate. Dimethylallyl diphosphate + Isopentenyl diphosphate <=> Diphosphate + Geranyl diphosphate (R01658, EC 2.5.1.1). Catalysed by geranylgeranyl diphosphate synthase, type I: idsB (MSHI_06090), idsA2 (MSHI_11000).
2. Geranyl diphosphate + Isopentenyl diphosphate <=> trans,trans-Farnesyl diphosphate. Geranyl diphosphate + Isopentenyl diphosphate <=> Diphosphate + trans,trans-Farnesyl diphosphate (R02003, EC 2.5.1.10). Catalysed by geranylgeranyl diphosphate synthase, type I: idsB, idsA2.
3. trans,trans-Farnesyl diphosphate + Isopentenyl diphosphate <=> Geranylgeranyl diphosphate. trans,trans-Farnesyl diphosphate + Isopentenyl diphosphate <=> Diphosphate + Geranylgeranyl diphosphate (R02061, EC 2.5.1.29). Catalysed by geranylgeranyl diphosphate synthase, type I: idsB, idsA2.

Methionine degradation (module M00035, partly present):
1. L-Methionine <=> S-Adenosyl-L-methionine. Orthophosphate + Diphosphate + S-Adenosyl-L-methionine <=> ATP + L-Methionine + H2O (R00177, EC 2.5.1.6). Catalysed by S-adenosylmethionine synthetase: metK (MSHI_18420).
2. S-Adenosyl-L-methionine <=> S-Adenosyl-L-homocysteine. Reaction R04858. No gene is listed for this step.
3. S-Adenosyl-L-homocysteine <=> L-Homocysteine. S-Adenosyl-L-homocysteine + H2O <=> Adenosine + L-Homocysteine (R00192, EC 3.13.2.1). Catalysed by adenosylhomocysteinase: ahcY (MSHI_24760).
4. L-Serine + L-Homocysteine <=> L-Cystathionine. L-Serine + L-Homocysteine <=> L-Cystathionine + H2O (R01290, EC 4.2.1.22). Catalysed by cystathionine beta-synthase: cbs (MSHI_02780).

C1-unit interconversion, prokaryotes (module M00140, partly present):
1. Tetrahydrofolate <=> 5,10-Methylenetetrahydrofolate. 5,10-Methylenetetrahydrofolate + Glycine + H2O <=> Tetrahydrofolate + L-Serine (R00945, EC 2.1.2.1). Catalysed by glycine hydroxymethyltransferase: glyA1 (MSHI_02980), glyA2 (MSHI_36020).
2. 5,10-Methylenetetrahydrofolate <=> 5,10-Methenyltetrahydrofolate. 5,10-Methylenetetrahydrofolate + NADP+ <=> 5,10-Methenyltetrahydrofolate + NADPH (R01220, EC 1.5.1.5). Catalysed by methylenetetrahydrofolate dehydrogenase (NADP+) / methenyltetrahydrofolate cyclohydrolase: folD (MSHI_25940).
3. 5,10-Methenyltetrahydrofolate <=> 10-Formyltetrahydrofolate. 5,10-Methenyltetrahydrofolate + H2O <=> 10-Formyltetrahydrofolate + H+ (R01655, EC 3.5.4.9). Catalysed by methylenetetrahydrofolate dehydrogenase (NADP+) / methenyltetrahydrofolate cyclohydrolase: folD.
4. 10-Formyltetrahydrofolate <=> Tetrahydrofolate. Reaction R00943. No gene is listed for this step.

Isoleucine biosynthesis, pyruvate => 2-oxobutanoate (module M00535, partly present):
1. Pyruvate <=> (R)-2-Methylmalate. Reaction R07399. No gene is listed for this step.
2. (R)-2-Methylmalate <=> 2-Methylmaleate. (R)-2-Methylmalate <=> 2-Methylmaleate + H2O (R03896, EC 4.2.1.35). Catalysed by 3-isopropylmalate/(R)-2-methylmalate dehydratase large subunit: leuC; 3-isopropylmalate/(R)-2-methylmalate dehydratase small subunit: leuD.
3. 2-Methylmaleate <=> D-erythro-3-Methylmalate. 2-Methylmaleate + H2O <=> D-erythro-3-Methylmalate (R03898, EC 4.2.1.35). Catalysed by 3-isopropylmalate/(R)-2-methylmalate dehydratase large subunit: leuC; 3-isopropylmalate/(R)-2-methylmalate dehydratase small subunit: leuD.
4. D-erythro-3-Methylmalate <=> 2-Oxobutanoate. 2-Oxobutanoate + CO2 + NADH + H+ <=> D-erythro-3-Methylmalate + NAD+ (R00994, EC 1.1.1.85). Catalysed by 3-isopropylmalate dehydrogenase: leuB.

Thiamine salvage pathway, HMP/HET => TMP (module M00899, partly present):
1. 5-(2-Hydroxyethyl)-4-methylthiazole <=> 4-Methyl-5-(2-phosphooxyethyl)thiazole. Reaction R04448. No gene is listed for this step.
2. New starting compound: 4-Amino-5-hydroxymethyl-2-methylpyrimidine <=> 4-Amino-2-methyl-5-(phosphooxymethyl)pyrimidine. ATP + 4-Amino-5-hydroxymethyl-2-methylpyrimidine <=> ADP + 4-Amino-2-methyl-5-(phosphooxymethyl)pyrimidine (R03471, EC 2.7.1.49). Catalysed by hydroxymethylpyrimidine/phosphomethylpyrimidine kinase: thiD_1, thiD_2.
3. 4-Amino-2-methyl-5-(phosphooxymethyl)pyrimidine <=> 4-Amino-5-hydroxymethyl-2-methylpyrimidine diphosphate. Reaction R04509 (thiD_1, thiD_2), as in step 7 of module M00895.
4. 4-Amino-5-hydroxymethyl-2-methylpyrimidine diphosphate + 4-Methyl-5-(2-phosphooxyethyl)thiazole <=> Thiamin monophosphate. 4-Amino-5-hydroxymethyl-2-methylpyrimidine diphosphate + 4-Methyl-5-(2-phosphooxyethyl)thiazole <=> Diphosphate + Thiamin monophosphate (R03223, EC 2.5.1.3). Catalysed by thiamine-phosphate pyrophosphorylase: thiE.

GABA biosynthesis, eukaryotes, putrescine => GABA (module M00135, partly present):
1. Putrescine <=> N-Acetylputrescine. Reaction R01156. No gene is listed for this step.
2. N-Acetylputrescine <=> N4-Acetylaminobutanal. N-Acetylputrescine + H2O + Oxygen <=> N4-Acetylaminobutanal + Ammonia + Hydrogen peroxide (R04025, EC 1.4.3.4). Catalysed by monoamine oxidase: aofH (MSHI_24050).
3. N4-Acetylaminobutanal <=> 4-Acetamidobutanoate. N4-Acetylaminobutanal + NAD+ + H2O <=> 4-Acetamidobutanoate + NADH + H+ (R05050, EC 1.2.1.3). Catalysed by aldehyde dehydrogenase (NAD+): MSHI_32550, MSHI_33300, aldA (MSHI_39970).
4. 4-Acetamidobutanoate <=> 4-Aminobutanoate. Reaction R01987. No gene is listed for this step.

Glycogen degradation, glycogen => glucose-6P (module M00855, partly present):
1. Starch <=> D-Glucose 1-phosphate. Starch + Orthophosphate <=> Amylose + D-Glucose 1-phosphate (R02111, EC 2.4.1.1). Catalysed by glycogen phosphorylase: glgP (MSHI_05530); 4-alpha-glucanotransferase: malQ (MSHI_14100).
2. D-Glucose 1-phosphate <=> D-Glucose 6-phosphate (R08639, EC 5.4.2.2). Catalysed by phosphoglucomutase: pgmA.

Further reactions:
(25R)-3alpha,7alpha,12alpha-Trihydroxy-5beta-cholestan-26-oyl-CoA <=> (25S)-3alpha,7alpha,12alpha-Trihydroxy-5beta-cholestan-26-oyl-CoA (R08734, EC 5.1.99.4). Catalysed by alpha-methylacyl-CoA racemase: mcr (MSHI_03550), far (MSHI_40930).
(25R)-3alpha,7alpha-Dihydroxy-5beta-cholestanoyl-CoA <=> (25S)-3alpha,7alpha-Dihydroxy-5beta-cholestanoyl-CoA (R08739, EC 5.1.99.4). Catalysed by alpha-methylacyl-CoA racemase: mcr, far.
Obtusifoliol <=> 4alpha-Methyl-5alpha-ergosta-8,14,24(28)-trien-3beta-ol. Obtusifoliol + 3 [Reduced NADPH---hemoprotein reductase] + 3 Oxygen <=> 4alpha-Methyl-5alpha-ergosta-8,14,24(28)-trien-3beta-ol + Formate + 3 [Oxidized NADPH---hemoprotein reductase] + 4 H2O (R05731, EC 1.14.14.154). Catalysed by sterol 14alpha-demethylase: cyp51 (MSHI_39930).
3-Hydroxypropionyl-CoA <=> Propenoyl-CoA. 3-Hydroxypropionyl-CoA <=> Propenoyl-CoA + H2O (R03045, EC 4.2.1.17). Catalysed by enoyl-CoA hydratase: echA8, echA17, echA12; 3-hydroxyacyl-CoA dehydrogenase / enoyl-CoA hydratase / 3-hydroxybutyryl-CoA epimerase: fadB.
Propenoyl-CoA <=> Propanoyl-CoA. Propanoyl-CoA + NADP+ <=> Propenoyl-CoA + NADPH + H+ (R00919, EC 1.3.1.-). Catalysed by acrylyl-CoA reductase (NADPH): MSHI_23560.
Lanosterol <=> 4,4-Dimethyl-5alpha-cholesta-8,14,24-trien-3beta-ol. Lanosterol + 3 [Reduced NADPH---hemoprotein reductase] + 3 Oxygen <=> 4,4-Dimethyl-5alpha-cholesta-8,14,24-trien-3beta-ol + Formate + 3 [Oxidized NADPH---hemoprotein reductase] + 4 H2O (R05640, EC 1.14.14.154). Catalysed by sterol 14alpha-demethylase: cyp51.
3-Oxo-OPC8-CoA <=> OPC6-CoA. OPC6-CoA + Acetyl-CoA <=> CoA + 3-Oxo-OPC8-CoA (R07891, EC 2.3.1.16). Catalysed by acetyl-CoA acyltransferase: fadA6, MSHI_38940, MSHI_03500, ltp1, MSHI_40800.
3-Oxo-OPC6-CoA <=> OPC4-CoA. OPC4-CoA + Acetyl-CoA <=> CoA + 3-Oxo-OPC6-CoA (R07895, EC 2.3.1.16). Catalysed by acetyl-CoA acyltransferase: fadA6, MSHI_38940, MSHI_03500, ltp1, MSHI_40800.
3-Oxo-OPC4-CoA <=> (+)-7-Isojasmonic acid CoA. (+)-7-Isojasmonic acid CoA + Acetyl-CoA <=> CoA + 3-Oxo-OPC4-CoA (R07899, EC 2.3.1.16). Catalysed by acetyl-CoA acyltransferase: fadA6, MSHI_38940, MSHI_03500, ltp1, MSHI_40800.
(2S)-Ethylmalonyl-CoA <=> (2R)-Ethylmalonyl-CoA (R09979, EC 5.1.99.1). Catalysed by methylmalonyl-CoA/ethylmalonyl-CoA epimerase: MSHI_05440.
2-Oxoglutarate <=> L-Glutamate. L-Glutamate + NADP+ + H2O <=> 2-Oxoglutarate + Ammonia + NADPH + H+ (R00248, EC 1.4.1.13). Catalysed by glutamate synthase (NADPH) large chain: gltB (MSHI_34590); glutamate synthase (NADPH) small chain: gltD (MSHI_34580).
D-Erythrose 4-phosphate + Glycerone phosphate <=> Sedoheptulose 1,7-bisphosphate. Sedoheptulose 1,7-bisphosphate <=> Glycerone phosphate + D-Erythrose 4-phosphate (R01829, EC 4.1.2.13). Catalysed by fructose-bisphosphate aldolase, class II: fba.
S-Adenosylmethioninamine <=> 5'-Methylthioadenosine. S-Adenosylmethioninamine + Putrescine <=> 5'-Methylthioadenosine + Spermidine (R01920, EC 2.5.1.16). Catalysed by spermidine synthase: speE (MSHI_19630).
5'-Methylthioadenosine <=> S-Methyl-5-thio-D-ribose 1-phosphate. 5'-Methylthioadenosine + Orthophosphate <=> Adenine + S-Methyl-5-thio-D-ribose 1-phosphate (R01402, EC 2.4.2.28). Catalysed by 5'-methylthioadenosine phosphorylase: mtnP (MSHI_29030); purine-nucleoside/S-methyl-5'-thioadenosine phosphorylase / adenosine deaminase: MSHI_11200.
Dolichyl phosphate D-mannose + [Protein]-L-serine <=> (Man)1 (Ser/Thr)1. Dolichyl phosphate D-mannose + [Protein]-L-serine <=> Dolichyl phosphate + G13027 (R07620, EC 2.4.1.109). Catalysed by dolichyl-phosphate-mannose-protein mannosyltransferase: pmt (MSHI_01980).
5-Aminopentanoate <=> 5-Oxopentanoate. 5-Aminopentanoate + 2-Oxoglutarate <=> 5-Oxopentanoate + L-Glutamate (R02274, EC 2.6.1.48). Catalysed by 4-aminobutyrate aminotransferase / (S)-3-amino-2-methylpropionate transaminase / 5-aminovalerate transaminase: gabT.
5-Oxopentanoate <=> Glutarate. 5-Oxopentanoate + NAD+ + H2O <=> Glutarate + NADH + H+ (R02401, EC 1.2.1.20). Catalysed by succinate-semialdehyde dehydrogenase / glutarate-semialdehyde dehydrogenase: gabD2, MSHI_26010, gabD1.
Glutaryl-CoA <=> Crotonoyl-CoA. Glutaryl-CoA + Electron-transferring flavoprotein <=> Crotonoyl-CoA + Reduced electron-transferring flavoprotein + CO2 (R02488, EC 1.3.8.6). Catalysed by glutaryl-CoA dehydrogenase: fadE7 (MSHI_30580).
L-2-Aminoadipate 6-semialdehyde <=> L-2-Aminoadipate (R13037). Catalysed by L-aminoadipate-semialdehyde dehydrogenase: pcd (MSHI_25400).
D-Glycerate <=> 2-Phospho-D-glycerate. D-Glycerate + ATP <=> 2-Phospho-D-glycerate + ADP (R08572, EC 2.7.1.165). Catalysed by glycerate 2-kinase: MSHI_10670.
Glycolate + Oxygen <=> Glyoxylate + Hydrogen peroxide (R00475, EC 1.1.3.15). Catalysed by glycolate dehydrogenase FAD-linked subunit: MSHI_04610, MSHI_09910.
3-Ketoglutaryl-[acp] methyl ester <=> 3-Hydroxyglutaryl-[acp] methyl ester. 3-Ketoglutaryl-[acp] methyl ester + NADPH + H+ <=> 3-Hydroxyglutaryl-[acp] methyl ester + NADP+ (R10116, EC 1.1.1.100). Catalysed by 3-oxoacyl-[acyl-carrier protein] reductase: fabG2, fabG4, MSHI_38760.
3-Ketopimeloyl-[acp] methyl ester <=> 3-Hydroxypimeloyl-[acp] methyl ester. 3-Ketopimeloyl-[acp] methyl ester + NADPH + H+ <=> 3-Hydroxypimeloyl-[acp] methyl ester + NADP+ (R10120, EC 1.1.1.100). Catalysed by 3-oxoacyl-[acyl-carrier protein] reductase: fabG2, fabG4, MSHI_38760.
Guanosine <=> alpha-D-Ribose 1-phosphate. Guanosine + Orthophosphate <=> Guanine + alpha-D-Ribose 1-phosphate (R02147, EC 2.4.2.1). Catalysed by purine-nucleoside phosphorylase: punA; purine-nucleoside/S-methyl-5'-thioadenosine phosphorylase / adenosine deaminase: MSHI_11200.
D-Ribulose 1-phosphate <=> Glycerone phosphate. D-Ribulose 1-phosphate <=> Glycerone phosphate + Glycolaldehyde (R12696, EC 4.1.2.17). Catalysed by L-fuculose-phosphate aldolase: fucA (MSHI_27130).
Chorismate <=> 4-Hydroxybenzoate. 4-Hydroxybenzoate + Pyruvate <=> Chorismate (R01302, EC 4.1.3.40). Catalysed by chorismate lyase: MSHI_07210.
2-Methoxy-6-all-trans-polyprenyl-1,4-benzoquinol <=> 5-Methoxy-2-methyl-3-(all-trans-polyprenyl)benzene-1,4-diol. S-Adenosyl-L-methionine + 2-Methoxy-6-all-trans-polyprenyl-1,4-benzoquinol <=> S-Adenosyl-L-homocysteine + 5-Methoxy-2-methyl-3-(all-trans-polyprenyl)benzene-1,4-diol (R09737, EC 2.1.1.201). Catalysed by demethylmenaquinone methyltransferase / 2-methoxy-6-polyprenyl-1,4-benzoquinol methylase: menG.
UDP-glucose <=> UDP-glucuronate. UDP-glucose + H2O + 2 NAD+ <=> UDP-glucuronate + 2 NADH + 2 H+ (R00286, EC 1.1.1.22). Catalysed by UDPglucose 6-dehydrogenase: udgA (MSHI_31630).
D-Xylulose <=> D-Xylulose 5-phosphate. ATP + D-Xylulose <=> ADP + D-Xylulose 5-phosphate (R01639, EC 2.7.1.17). Catalysed by xylulokinase: xylB (MSHI_27110).
5-Carboxy-2-pentenoyl-CoA <=> (3S)-3-Hydroxyadipyl-CoA. 5-Carboxy-2-pentenoyl-CoA + H2O <=> (3S)-3-Hydroxyadipyl-CoA (R06942, EC 4.2.1.17). Catalysed by enoyl-CoA hydratase: echA8, echA17, echA12; 3-hydroxyacyl-CoA dehydrogenase / enoyl-CoA hydratase / 3-hydroxybutyryl-CoA epimerase: fadB.
(3S)-3-Hydroxyadipyl-CoA <=> 3-Oxoadipyl-CoA. (3S)-3-Hydroxyadipyl-CoA + NAD+ <=> 3-Oxoadipyl-CoA + NADH + H+ (R06941, EC 1.1.1.157, 1.1.1.35). Catalysed by 3-hydroxybutyryl-CoA dehydrogenase: fadB3 (MSHI_14760), fadB2 (MSHI_29690); 3-hydroxyacyl-CoA dehydrogenase / enoyl-CoA hydratase / 3-hydroxybutyryl-CoA epimerase: fadB.
3-Oxoadipyl-CoA <=> Succinyl-CoA. Succinyl-CoA + Acetyl-CoA <=> CoA + 3-Oxoadipyl-CoA (R00829, EC 2.3.1.16). Catalysed by acetyl-CoA acyltransferase: fadA6, MSHI_38940, MSHI_03500, ltp1, MSHI_40800.
Pyruvate <=> L-Alanine. L-Alanine + 2-Oxoglutarate <=> Pyruvate + L-Glutamate (R00258, EC 2.6.1.2). Catalysed by alanine-synthesizing transaminase: aspC (MSHI_31420).
Anthraniloyl-CoA <=> 2-Methylquinolin-4-ol. Anthraniloyl-CoA + 2 Malonyl-CoA <=> 2-Methylquinolin-4-ol + 3 CO2 + 3 CoA (R12049, EC 2.3.1.-). Catalysed by acyl carrier protein: MSHI_09660, acpM (MSHI_10180).
Indoleglycerol phosphate <=> Indole. Indoleglycerol phosphate <=> Indole + D-Glyceraldehyde 3-phosphate (R02340, EC 4.2.1.20). Catalysed by tryptophan synthase alpha chain: trpA; tryptophan synthase beta chain: trpB.
Acetate <=> Acetyl-CoA. ATP + Acetate + CoA <=> AMP + Diphosphate + Acetyl-CoA (R00235, EC 6.2.1.1). Catalysed by acetyl-CoA synthetase: acsA_1 (MSHI_09700), acsA_2 (MSHI_37630).
2-Oxo-3-hydroxy-4-phosphobutanoate <=> O-Phospho-4-hydroxy-L-threonine. O-Phospho-4-hydroxy-L-threonine + 2-Oxoglutarate <=> 2-Oxo-3-hydroxy-4-phosphobutanoate + L-Glutamate (R05085, EC 2.6.1.52). Catalysed by phosphoserine aminotransferase: serC.
Pyridoxine phosphate <=> Pyridoxal phosphate. Pyridoxine phosphate + Oxygen <=> Hydrogen peroxide + Pyridoxal phosphate (R00278, EC 1.4.3.5). Catalysed by pyridoxamine 5'-phosphate oxidase: pdxH (MSHI_00540).
L-4-Hydroxyphenylglycine + L-Arginine + L-Serine <=> Nocardicin G. 5 ATP + 3 L-4-Hydroxyphenylglycine + L-Arginine + L-Serine + H2O <=> 5 AMP + 5 Diphosphate + Nocardicin G + L-4-Hydroxyphenylglycyl-L-arginine (R10880). Catalysed by MbtH protein: MSHI_08240.
Thiamin monophosphate <=> Thiamine. Thiamin monophosphate + H2O <=> Thiamine + Orthophosphate (R02135, EC 3.1.3.100). Catalysed by ribosome biogenesis GTPase / thiamine phosphate phosphatase: MSHI_24590.
2-trans,6-trans-Farnesal <=> Farnesoic acid. 2-trans,6-trans-Farnesal + NAD+ + H2O <=> Farnesoic acid + NADH + H+ (R08146, EC 1.2.1.3). Catalysed by aldehyde dehydrogenase (NAD+): MSHI_32550, MSHI_33300, aldA.
L-Threonine <=> 2-Oxobutanoate. L-Threonine <=> 2-Oxobutanoate + Ammonia (R00996, EC 4.3.1.19). Catalysed by threonine dehydratase: ilvA (MSHI_16330).
Ammonia <=> L-Glutamine. ATP + L-Glutamate + Ammonia <=> ADP + Orthophosphate + L-Glutamine (R00253, EC 6.3.1.2). Catalysed by glutamine synthetase: glnA2 (MSHI_10460), glnA1 (MSHI_10490), glnA3 (MSHI_13190), glnA4 (MSHI_22180).
(2R)-3-Sulfolactate <=> 3-Sulfopyruvate. (2R)-3-Sulfolactate + NAD+ <=> 3-Sulfopyruvate + NADH + H+ (R07136, EC 1.1.1.37). Catalysed by malate dehydrogenase: mdh.
Sedoheptulose 7-phosphate <=> D-glycero-beta-D-manno-Heptose 7-phosphate (R05645, EC 5.3.1.28). Catalysed by D-sedoheptulose 7-phosphate isomerase: gmhA (MSHI_22100).
3-Oxopropanoate <=> Acetyl-CoA. 3-Oxopropanoate + CoA + NAD+ <=> Acetyl-CoA + CO2 + NADH + H+ (R00705, EC 1.2.1.18, 1.2.1.27). Catalysed by malonate-semialdehyde dehydrogenase (acetylating) / methylmalonate-semialdehyde dehydrogenase: mmsA (MSHI_26940).
3-Oxopropanoate <=> Acetyl-CoA. 3-Oxopropanoate + CoA + NADP+ <=> Acetyl-CoA + CO2 + NADPH + H+ (R00706, EC 1.2.1.18). Catalysed by malonate-semialdehyde dehydrogenase (acetylating) / methylmalonate-semialdehyde dehydrogenase: mmsA.
O-Phospho-L-homoserine <=> L-Threonine. O-Phospho-L-homoserine + H2O <=> L-Threonine + Orthophosphate (R01466, EC 4.2.3.1). Catalysed by threonine synthase: thrC (MSHI_05200).
N-Acylsphingosine <=> Sphingosine. N-Acylsphingosine + H2O <=> Fatty acid + Sphingosine (R01494, EC 3.5.1.23). Catalysed by neutral ceramidase: MSHI_27730.
Acetyl-CoA <=> Acetyl-[acyl-carrier protein]. Acetyl-CoA + Acyl-carrier protein <=> CoA + Acetyl-[acyl-carrier protein] (R01624, EC 2.3.1.-). Catalysed by fatty acid synthase, bacteria type: fas.
L-Serine <=> Pyruvate. L-Serine <=> Pyruvate + Ammonia (R00220, EC 4.3.1.17, 4.3.1.19). Catalysed by L-serine dehydratase: sdaA (MSHI_36010); threonine dehydratase: ilvA.
3-Aminopropanal <=> beta-Alanine. 3-Aminopropanal + NAD+ + H2O <=> beta-Alanine + NADH + H+ (R00904, EC 1.2.1.3). Catalysed by aldehyde dehydrogenase (NAD+): MSHI_32550, MSHI_33300, aldA.
8-Amino-7-(carboxyamino)nonanoate <=> Dethiobiotin. 8-Amino-7-(carboxyamino)nonanoate + ATP <=> Dethiobiotin + ADP + Orthophosphate (R12934, EC 6.3.3.3). Catalysed by dethiobiotin synthetase: bioD.
1D-myo-Inositol 3-phosphate <=> myo-Inositol. 1D-myo-Inositol 3-phosphate + H2O <=> myo-Inositol + Orthophosphate (R01187, EC 3.1.3.25). Catalysed by myo-inositol-1(or 4)-monophosphatase: impA (MSHI_16040), suhB (MSHI_20550).
sn-Glycerol 3-phosphate <=> 1-Acyl-sn-glycerol 3-phosphate. sn-Glycerol 3-phosphate + Acyl-CoA <=> 1-Acyl-sn-glycerol 3-phosphate + CoA (R00851, EC 2.3.1.15). Catalysed by glycerol-3-phosphate O-acyltransferase: plsB1 (MSHI_16400), plsB (MSHI_22840).
1-Acyl-sn-glycerol 3-phosphate <=> Phosphatidate. Phosphatidate + CoA <=> 1-Acyl-sn-glycerol 3-phosphate + Acyl-CoA (R02241, EC 2.3.1.51). Catalysed by 1-acyl-sn-glycerol-3-phosphate acyltransferase: MSHI_10920.
1,2-Diacyl-sn-glycerol <=> Triacylglycerol. Triacylglycerol + CoA <=> 1,2-Diacyl-sn-glycerol + Acyl-CoA (R02251, EC 2.3.1.20). Catalysed by wax synthase / diacylglycerol O-acyltransferase: MSHI_10400, MSHI_14220, MSHI_14350, MSHI_17870, MSHI_19910, MSHI_22860, tgs1 (MSHI_23430), tgs3 (MSHI_24640), MSHI_26170, MSHI_32560, MSHI_33530, MSHI_35510, tgs2 (MSHI_37370); diacylglycerol O-acyltransferase / trehalose O-mycolyltransferase / mycolyltransferase Ag85: MSHI_01350, fbpB_1, fbpB_2, fbpA, fbpC.
2,5-Dioxopentanoate <=> 2-Oxoglutarate. 2,5-Dioxopentanoate + NADP+ + H2O <=> 2-Oxoglutarate + NADPH + H+ (R00264, EC 1.2.1.3). Catalysed by aldehyde dehydrogenase (NAD+): MSHI_32550, MSHI_33300, aldA.
(S)-1-Pyrroline-5-carboxylate <=> L-Proline. L-Proline + NAD+ <=> (S)-1-Pyrroline-5-carboxylate + NADH + H+ (R01248, EC 1.5.1.2). Catalysed by pyrroline-5-carboxylate reductase: proC.
Sedoheptulose 7-phosphate <=> D-glycero-alpha-D-manno-Heptose 7-phosphate (R09769, EC 5.3.1.28). Catalysed by D-sedoheptulose 7-phosphate isomerase: gmhA.
L-Arogenate <=> L-Phenylalanine. L-Arogenate <=> L-Phenylalanine + H2O + CO2 (R00691, EC 4.2.1.51). Catalysed by prephenate dehydratase: pheA.
Hexadecanoic acid <=> Palmitoyl-CoA. ATP + Hexadecanoic acid + CoA <=> AMP + Palmitoyl-CoA + Diphosphate (R01280, EC 6.2.1.3). Catalysed by long-chain-fatty-acid---CoA ligase: fadD15 (MSHI_10870).
Ubiquinone + NADH + H+ => Ubiquinol + NAD+. Ubiquinone + NADH + H+ + 4 H+ <=> Ubiquinol + NAD+ + 4 H+ (R11945, EC 7.1.1.2). Catalysed by NADH-quinone oxidoreductase subunit A: nuoA (MSHI_23730); NADH-quinone oxidoreductase subunit B: nuoB (MSHI_23740); NADH-quinone oxidoreductase subunit C: nuoC (MSHI_23750); NADH-quinone oxidoreductase subunit D: nuoD (MSHI_23760); NADH-quinone oxidoreductase subunit E: nuoE (MSHI_23770); NADH-quinone oxidoreductase subunit F: nuoF (MSHI_23780); NADH-quinone oxidoreductase subunit G: nuoG (MSHI_23790); NADH-quinone oxidoreductase subunit H: nuoH (MSHI_23800); NADH-quinone oxidoreductase subunit I: nuoI (MSHI_23810); NADH-quinone oxidoreductase subunit J: nuoJ (MSHI_23820); NADH-quinone oxidoreductase subunit K: nuoK (MSHI_23830); NADH-quinone oxidoreductase subunit L: nuoL (MSHI_23840); NADH-quinone oxidoreductase subunit M: nuoM (MSHI_23850); NADH-quinone oxidoreductase subunit N: nuoN (MSHI_23860).
D-Ribose 5-phosphate <=> 5-Phospho-alpha-D-ribose 1-diphosphate. ATP + D-Ribose 5-phosphate <=> AMP + 5-Phospho-alpha-D-ribose 1-diphosphate (R01049, EC 2.7.6.1). Catalysed by ribose-phosphate pyrophosphokinase: prs (MSHI_02170).
D-Ribose 5-phosphate + D-Glyceraldehyde 3-phosphate + L-Glutamine <=> Pyridoxal phosphate. D-Ribose 5-phosphate + D-Glyceraldehyde 3-phosphate + L-Glutamine <=> Pyridoxal phosphate + L-Glutamate + 3 H2O + Orthophosphate (R10089, EC 4.3.3.6). Catalysed by pyridoxal 5'-phosphate synthase pdxS subunit: pdxS (MSHI_19680); pyridoxal 5'-phosphate synthase pdxT subunit: pdxT (MSHI_19660).
2-Oxoadipate <=> Glutaryl-CoA. 2-Oxoadipate + CoA + NAD+ <=> Glutaryl-CoA + CO2 + NADH + H+ (R01933, EC 1.2.1.-). Catalysed by dihydrolipoyl dehydrogenase: lpdC.
